SRR9220233.asm1 (Gibbons-Lab/2021_microbiome_course_data), a genome-scale metabolic model of an organism or community that the file does not name: subsystems with one or two reactions
The model file names no subsystems; reactions are grouped by the subsystem or pathway that their identifiers have in BiGG, VMH, KEGG or MetaCyc, so a group may be only a fragment of its pathway.

1. 2-dehydropantoate formaldehyde-lyase (3-methyl-2-oxobutanoate-forming), EC 2.1.2.11, 4.1.2.12
   2-Dehydropantoate <-> 3-Methyl-2-oxobutanoate + Formaldehyde  (cytosol)
Subsystem: Pantothenate and CoA biosynthesis

1. 3-oxoadipyl-CoA thiolase, EC 2.3.1.16, 2.3.1.174
   CoA + 3-Oxoadipyl-CoA -> Acetyl-CoA + Succinyl-CoA  (cytosol)
2. 4 carboxymuconolactone decarboxylase, EC 4.1.1.44
   4-Carboxymuconolactone + H+ -> 5-Oxo-4,5-dihydrofuran-2-acetate + CO2  (cytosol)
   Genes: k141_12_381
Subsystem: Benzoate degradation

1. Phosphoacetylglucosamine mutase, EC 5.4.2.3
   N-Acetyl-D-glucosamine 6-phosphate <-> N-Acetyl-D-glucosamine 1-phosphate  (cytosol)
   Genes: k141_18_3
Subsystem: Aminosugars metabolism

1. Acid phosphatase (FMN), EC 3.1.3.102, 3.1.3.2
   FMN C17H19N4O9P + H2O -> Phosphate + Riboflavin C17H20N4O6  (cytosol)
   Genes: k141_17_21 or k141_20_96
2. Diaminohydroxyphosphoribosylaminopyrimidine deaminase
   2 5 Diamino 6 hydroxy 4 5 phosphoribosylamino pyrimidine + H2O + H+ -> 5-Amino-6-(5'-phosphoribosylamino)uracil + Ammonium  (cytosol)
   Genes: k141_20_68
Subsystem: Riboflavin metabolism

1. O3-Acetyl-L-serine acetate-lyase (adding hydrogen sulfide), cytosol, EC 2.5.1.47
   O-Acetyl-L-serine + Selenide -> Acetate + Selenocysteine  (cytosol)
   Genes: k141_12_16
2. Selenocysteine lyase (nadph)
   NADPH + Selenocysteine -> L-Alanine + NADP+ + Selenide  (cytosol)
   Genes: k141_12_278
Subsystem: Selenoamino acid metabolism

1. Acetoin dehydrogenase
   R Acetoin + CoA + NAD+ -> Acetaldehyde + Acetyl-CoA + H+ + NADH  (cytosol)
   Genes: k141_12_391
Subsystem: Alternate Carbon, Butanediol Metabolism

1. Adenylate kinase (d form)
   DAMP + DATP <-> 2 DADP  (cytosol)
   Genes: k141_20_148
Subsystem: Nucleotides

1. 4 amino 5 hydroxymethyl 2 methylpyrimidine synthetase
   5-amino-1-(5-phospho-D-ribosyl)imidazole + H2O -> 4-Amino-5-hydroxymethyl-2-methylpyrimidine + Glycolaldehyde + 0.5 O2 + Phosphate  (cytosol)
   Genes: k141_12_338
Subsystem: Coenzymes and prosthetic groups

1. O-aceytlhomoserine thiol lyase
   O Acetyl L homoserine + Hydrogen sulfide -> Acetate + L-Homocysteine + H+  (cytosol)
   Genes: k141_12_155 or k141_20_49
Subsystem: Amino acid metabolism: Cysteine and Methionine metabolism

1. Phosphoribosylaminoimidazole carboxylase, EC 4.1.1.21
   5-amino-1-(5-phospho-D-ribosyl)imidazole + CO2 <-> 5-amino-1-(5-phospho-D-ribosyl)imidazole-4-carboxylate + H+  (cytosol)
   Genes: k141_12_51 or k141_12_52 or (k141_12_51 and k141_12_52)
Subsystem: IMP Biosynthesis

1. Branched-chain-amino-acid transaminase
   (S)-3-Methyl-2-oxopentanoate + L-Glutamate <-> 2-Oxoglutarate + L-Isoleucine  (cytosol)
   Genes: k141_12_311
2. D-alanine transaminase, EC 2.6.1.21
   2-Oxoglutarate + D-Alanine <-> D-Glutamate + Pyruvate  (cytosol)
   Genes: k141_14_74
Subsystem: Stickland Reaction

1. Alcohol dehydrogenase  glycerol  NADP, EC 1.1.1.2, 1.1.1.21, 1.1.1.372, 1.1.1.72
   D-Glyceraldehyde + H+ + NADPH <-> Glycerol + NADP+  (cytosol)
   Genes: k141_15_46 or k141_20_171 or k141_20_84
Subsystem: Glycerolipid metabolism

1. Amidase, EC 3.5.1.4
   Acetamide + H2O -> Acetate + Ammonium  (cytosol)
   Genes: k141_14_53
2. Choline dehydrogenase, EC 1.1.1.1
   Choline + NAD+ -> Betaine aldehyde + H+ + NADH  (cytosol)
   Genes: k141_20_171 or k141_20_84
Subsystem: Other Amino Acid Metabolism

1. Anthranilate synthase 2, EC 4.1.3.27
   Chorismate + Ammonium -> Anthranilate + H2O + H+ + Pyruvate  (cytosol)
   Genes: k141_12_460 or k141_20_478 or (k141_12_460 and k141_20_478)
Subsystem: Phenylalanine, tyrosine and tryptophan biosynthesis

1. ATP:pantetheine-4'-phosphate adenylyltransferase, EC 2.7.7.3
   ATP + H+ + Pantetheine 4'-phosphate -> Dephospho-CoA + Diphosphate  (cytosol)
   Genes: k141_20_273
Subsystem: Cofactor and Prosthetic Group Biosynthesis, Pantothenate and CoA Biosynthesis

1. Aspartate 4-decarboxylase, EC 4.1.1.12
   L-Aspartate + H+ -> L-Alanine + CO2  (cytosol)
   Genes: k141_17_260
Subsystem: Alanine, aspartate and glutamate metabolism

1. Beta glucosidase  periplasmic
   Cellobiose + H2O -> 2 D-Glucose  (periplasm)
   Genes: k141_17_234
Subsystem: Cell Envelope Biosynthesis, Cellulose Metabolism

1. Choline dehydrogenase  FAD dependent, EC 1.1.99.1
   Choline + FAD -> Betaine aldehyde + FADH2  (cytosol)
   Genes: k141_12_58
Subsystem: Other function

1. MNXR26399
   Carbon monoxide + 2 Oxidized ferredoxin + H2O <-> CO2 + 2 Reduced ferredoxin + 2 H+  (cytosol)
Subsystem: Carbon metabolism

1. Copper  Cu2  transport out via proton antiport  periplasm
   Copper [cytosol] + H+ [periplasm] + Potassium [periplasm] -> Copper [periplasm] + H+ [cytosol] + Potassium [cytosol]
   Genes: k141_17_143
Subsystem: Heavy Metal Tolerance

1. Menaquinol oxidase  71 protons
   2 H+ [cytosol] + Menaquinol 7 [cytosol] + 0.5 O2 [cytosol] -> H2O [cytosol] + 2 H+ [extracellular space] + Menaquinone 7 [cytosol]
   Genes: k141_14_5
Subsystem: Membrane bioenergetics

1. D Amino acid dehydrogenase  D met
   FAD + H2O + D-Methionine -> 2-keto-4-methylthiobutyrate + FADH2 + Ammonium  (cytosol)
Subsystem: Alternate Carbon and Nitrogen source, D Amino acids Metabolism

1. Dihydrofolate reductase (NAD+), EC 1.5.1.3
   7,8-Dihydrofolate + H+ + NADH -> NAD+ + 5,6,7,8-Tetrahydrofolate  (cytosol)
   Genes: k141_20_98
2. Glycine cleavage complex, EC 2.1.2.10
   S Aminomethyldihydrolipoylprotein CH6NS2X + 5,6,7,8-Tetrahydrofolate -> Dihydrolipolprotein H2S2X + 5,10-Methylenetetrahydrofolate + Ammonium  (cytosol)
   Genes: k141_18_56
Subsystem: One carbon pool by folate

1. Deamino-NAD+ nucleotidohydrolase, EC 3.6.1.22, 3.6.1.9
   Deamino-NAD+ + H2O -> AMP + 2 H+ + Nicotinate D-ribonucleotide  (cytosol)
   Genes: k141_18_57
2. Nicotinate-mononucleotide adenylyltransferase, EC 6.3.5.1
   ATP + Deamino-NAD+ + L-Glutamine + H2O -> AMP + L-Glutamate + H+ + NAD+ + Diphosphate  (cytosol)
   Genes: k141_17_19
Subsystem: NAD Metabolism

1. Dihydrouracil dehydrogenase (NADP), EC 1.3.1.2
   5,6-dihydrouracil + NADP+ <-> H+ + NADPH + Uracil  (cytosol)
   Genes: k141_12_335
Subsystem: Pyrimidine catabolism

1. Enolase-phosphatase E1, EC 3.1.3.77
   2,3-diketo-5-methylthio-1-phosphopentane + H2O -> 1,2-Dihydroxy-5-(methylthio)pent-1-en-3-one + Phosphate  (cytosol)
Subsystem: Methionine Salvage

1. Farnesyltranstransferase, EC 2.5.1.29
   Farnesyl diphosphate + Isopentenyl diphosphate -> Geranylgeranyl diphosphate + Diphosphate  (cytosol)
   Genes: k141_17_193 or k141_17_50
2. Hydroxymethylglutaryl CoA synthase, EC 2.3.3.10
   Acetoacetyl-CoA + Acetyl-CoA + H2O -> CoA + H+ + Hydroxymethylglutaryl CoA  (cytosol)
Subsystem: Cholesterol metabolism

1. Glyceraldehyde-3-phosphate dehydrogenase
   Glyceraldehyde 3-phosphate + NAD+ + Phosphate -> 3-Phospho-D-glyceroyl phosphate + NADH + H+  (cytosol)
   Genes: k141_17_107
2. D-ribulokinase (reversible)
   ATP + D-Ribulose -> ADP + D-Ribulose 5-phosphate + H+  (cytosol)
Subsystem: Energy Production and Conversion

1. GCDH
   Glutaryl-CoA mitochondria <-> Crotonoyl-CoA + CO2 + H+  (cytosol)
Subsystem: Lysine degradation

1. Glucan hydrolysis by beta-1,4- and beta-1,3 glucosidase
   Beta-1,3/1,4-glucan (Barley, n=4, Glc beta1->3,4 Glc) + 3 H2O -> 4 D-Glucose  (cytosol)
   Genes: k141_17_230 or k141_17_234
2. Glucan hydrolysis by beta-1,4- and beta-1,3 glucosidase
   Beta-1,3/1,4-glucan (Barley, n=6, Glc beta1->3,4 Glc) + 5 H2O -> 6 D-Glucose  (cytosol)
   Genes: k141_17_230 or k141_17_234
Subsystem: Glucan Metabolism

1. Glutathione peridoxase, EC 1.11.1.9
   2 Reduced glutathione + Hydrogen peroxide -> Oxidized glutathione + 2 H2O  (cytosol)
   Genes: k141_10_31
Subsystem: Glutathione metabolism

1. Bidirectional [NiFe] Hydrogenase, EC 1.12.1.3, 1.12.1.5
   H+ + NADPH <-> Hydrogen + NADP+  (cytosol)
Subsystem: Hydrogen production

1. 3-hydroxyadipyl-CoA dehydrogenase
   (3S)-3-Hydroxyadipyl-CoA -> Hydrogen + 3-Oxoadipyl-CoA  (cytosol)
   Genes: k141_12_239
Subsystem: Phenylacetyl-CoA pathway

1. 3-Mercaptopyruvate:Cyanide Sulfurtransferase
   Mercaptopyruvate + Sulfite -> Pyruvate + Thiosulfate  (cytosol)
Subsystem: Sulfite metabolism

1. Isocitrate dehydrogenase (NAD), EC 1.1.1.286, 1.1.1.41
   Isocitrate + NAD+ <-> 2-Oxoglutarate + CO2 + NADH  (cytosol)
   Genes: k141_18_53
Subsystem: Citrate cycle (TCA cycle)

1. B-ketoacyl synthetase (palmitate, n-C16:0), EC 2.3.1.41, 2.3.1.85
   Acetyl-CoA + 20 H+ + 7 Malonyl CoA + 14 NADPH -> 7 CO2 + 8 CoA + 6 H2O + Hexadecanoate (n-C16:0) + 14 NADP+  (cytosol)
   Genes: k141_12_316
Subsystem: Fatty acid elongation

1. R00457
   2-Oxoglutarate + L-Lysine <-> L 2 Aminoadipate 6 semialdehyde + L-Glutamate  (cytosol)
Subsystem: L-alpha-aminoadipic acid (L-AAA) biosynthesis

1. Laminaribiase
   H2O + Laminaribiose -> 2 D-Glucose  (cytosol)
   Genes: k141_17_230 or k141_17_234
Subsystem: Laminarine Metabolism

1. Mannase
   H2O + Mannotriose (beta-1,4) -> D-Mannose + Mannobiose (beta-1,4)  (cytosol)
2. Mannase
   H2O + Mannobiose (beta-1,4) -> 2 D-Mannose  (cytosol)
Subsystem: Mannan Metabolism

1. Manose epimerase
   D-Mannose <-> D-Glucose  (cytosol)
   Genes: k141_17_125
Subsystem: Alternate Carbon

1. MECDPDH4E
   2-C-methyl-D-erythritol 2,4-cyclodiphosphate + Reduced ferredoxin + H+ <-> Oxidized ferredoxin + 1-hydroxy-2-methyl-2-(E)-butenyl 4-diphosphate + H2O  (cytosol)
   Genes: k141_17_196
2. 2C-methyl-D-erythritol 2,4 cyclodiphosphate dehydratase
   2-C-methyl-D-erythritol 2,4-cyclodiphosphate + NADPH -> 1-hydroxy-2-methyl-2-(E)-butenyl 4-diphosphate + H2O + NADP+  (cytosol)
   Genes: k141_17_196
Subsystem: Terpenoid backbone biosynthesis

1. METRR
   L-Methionine <-> D-Methionine  (cytosol)
Subsystem: Cysteine and methionine metabolism

1. 5, 10 methylenetetrahydrofolate reductase NADPH, EC 1.5.1.20
   2 H+ + 5,10-Methylenetetrahydrofolate + NADPH -> 5-Methyltetrahydrofolate + NADP+  (cytosol)
   Genes: k141_12_328
Subsystem: Cofactor biosynthesis: Folate biosynthesis

1. NAPRTase (rev), EC 2.4.2.11
   H+ + Nicotinate + 5-Phospho-alpha-D-ribose 1-diphosphate <-> Nicotinate D-ribonucleotide + Diphosphate  (cytosol)
   Genes: k141_20_267
Subsystem: Nicotinate and nicotinamide metabolism

1. Ammomnium proton dissociation
   H+ + Ammonia <-> Ammonium  (cytosol)
   Genes: none (spontaneous)
Subsystem: Other

1. Nucleoside-triphosphatase (ATP), EC 3.6.1.15, 3.6.1.3, 3.6.1.5, 3.6.1.8, 3.6.3.1, 3.6.3.10, 3.6.3.11, 3.6.3.12, 3.6.3.14, 3.6.3.15, 3.6.3.16, 3.6.3.17, 3.6.3.18, 3.6.3.19, 3.6.3.2, 3.6.3.20, 3.6.3.21, 3.6.3.22, 3.6.3.23, 3.6.3.24, 3.6.3.25, 3.6.3.26, 3.6.3.27, 3.6.3.28, 3.6.3.29, 3.6.3.3, 3.6.3.30, 3.6.3.31, 3.6.3.32, 3.6.3.33, 3.6.3.34, 3.6.3.35, 3.6.3.36, 3.6.3.37, 3.6.3.38, 3.6.3.39, 3.6.3.4, 3.6.3.40, 3.6.3.41, 3.6.3.42, 3.6.3.43, 3.6.3.44, 3.6.3.46, 3.6.3.47, 3.6.3.48, 3.6.3.49, 3.6.3.5, 3.6.3.50, 3.6.3.51, 3.6.3.52, 3.6.3.53, 3.6.3.54, 3.6.3.6, 3.6.3.7, 3.6.3.8, 3.6.3.9, 3.6.4.1, 3.6.4.10, 3.6.4.11, 3.6.4.12, 3.6.4.13, 3.6.4.2, 3.6.4.3, 3.6.4.4, 3.6.4.5, 3.6.4.6, 3.6.4.7, 3.6.4.8, 3.6.4.9
   ATP + H2O -> ADP + H+ + Phosphate  (cytosol)
   Genes: k141_19_15
2. ATP maintenance requirement, EC 3.6.1.15, 3.6.1.3, 3.6.1.5
   ATP + H2O -> ADP + H+ + Phosphate  (cytosol)
Subsystem: Biomass and maintenance functions

1. NTRARz
   Nitrate + Reduced thioredoxin -> H2O + Nitrite + Oxidized thioredoxin  (cytosol)
   Genes: k141_10_31
Subsystem: Nitrite metabolism

1. R05611
   All-trans-Heptaprenyl diphosphate + Isopentenyl diphosphate -> All-trans-Octaprenyl diphosphate + Diphosphate  (cytosol)
Subsystem: Ubiquinone and other terpenoid-quinone biosynthesis

1. Ornithine transport via ABC system, EC 3.6.3.21
   ATP [cytosol] + H2O [cytosol] + Ornithine [extracellular space] -> ADP [cytosol] + H+ [cytosol] + Ornithine [cytosol] + Phosphate [cytosol]
   Genes: k141_12_34
Subsystem: ORN transport

1. Pyruvate carboxylase, EC 6.4.1.1
   ATP + Bicarbonate + Pyruvate -> ADP + H+ + Oxaloacetate + Phosphate  (cytosol)
   Genes: k141_20_241
2. Pyruvate dehydrogenase (dihydrolipoamide dehydrogenase) reversible, EC 1.8.1.4
   Dihydrolipoamide + NAD+ -> H+ + Lipoamide + NADH  (cytosol)
   Genes: k141_10_30 or k141_12_531
Subsystem: TCA cycle

1. Pyridoxamine-pyruvic transaminase
   Pyridoxamine + Pyruvate <-> L-Alanine + Pyridoxal  (cytosol)
2. Pyridoxine:NADP+ 4-oxidoreductase, EC 1.1.1.65
   H+ + NADPH + Pyridoxal -> NADP+ + Pyridoxine  (cytosol)
   Genes: k141_20_271
Subsystem: Vitamin B6 metabolism

1. Phenethylamine oxidase, EC 1.4.3.21, 1.4.3.22, 1.4.3.4, 1.4.3.6
   H2O + O2 + Phenethylamine -> Hydrogen peroxide + Ammonium + Phenylacetaldehyde  (cytosol)
Subsystem: Phenylalanine metabolism

1. PhenylethylalcoholPQQ oxidoreductase
   Phenylethyl alcohol + Pyrroloquinoline-quinone + H+ -> Phenylacetaldehyde + Reduced pyrroloquinoline-quinone  (periplasm)
Subsystem: Aromatic Compounds Degradation, Phenylacetyl CoA Catabolom

1. Phosphoenolpyruvate carboxylase
   Bicarbonate + Phosphoenolpyruvate -> Oxaloacetate + Phosphate  (cytosol)
   Genes: k141_20_491
Subsystem: Pyruvate metabolism/TCA Reactions

1. Phosphoketolase (fructose-6-phosphate utilizing)
   D-Fructose 6-phosphate + Phosphate -> Acetyl phosphate + D-Erythrose 4-phosphate + H2O  (cytosol)
   Genes: k141_12_250
Subsystem: Calvin cycle/Pentose phosphate pathway

1. Propionyl-CoA carboxylase, EC 6.4.1.3
   ATP + Bicarbonate + Propanoyl-CoA -> ADP + H+ + (S)-Methylmalonyl-CoA + Phosphate  (cytosol)
   Genes: k141_20_240 or (k141_20_240 and k141_20_241)
Subsystem: Propanoate metabolism

1. Polyphosphate utilization  GDP dependent
   47 GDP + Polyphosphate 50 -> 47 GTP + Inorganic triphosphate  (cytosol)
   Genes: k141_20_377
2. Polyphosphate kinase  PolyP synthesis
   47 ATP + Inorganic triphosphate <-> 47 ADP + Polyphosphate 50  (cytosol)
   Genes: k141_20_377
Subsystem: Inorganic polyphosphates metabolism

1. 4'-Phosphopantothenate:L-cysteine ligase, EC 6.3.2.5
   D-4'-Phosphopantothenate + ATP + L-Cysteine -> N-((R)-4-Phosphopantothenoyl)-L-cysteine + AMP + H+ + Diphosphate  (cytosol)
   Genes: k141_12_10
Subsystem: CoA Biosynthesis

1. Pseudouridylate synthase
   Alpha-D-Ribose 5-phosphate + Uracil -> H2O + Pseudouridine 5 phosphate  (cytosol)
   Genes: k141_17_163 or k141_20_4
Subsystem: Translation

1. Raffinose hydrolyzing enzyme, EC 3.2.1.26
   H2O + Raffinose -> D-Fructose + Melibiose  (cytosol)
   Genes: k141_17_189
Subsystem: Raffinose Metabolism

1. Raffinose hydrolase, EC 3.2.1.26
   H2O + Raffinose -> D-Fructose + Melibiose  (periplasm)
   Genes: k141_17_189
Subsystem: Alternate Carbon source

1. Ribokinase reversible
   ATP + D-Ribose -> ADP + Alpha-D-Ribose 5-phosphate + H+  (cytosol)
   Genes: k141_14_74
Subsystem: Carbohydrate Metabolism

1. Succinyl-coA reductase (NADPH), EC 1.2.1.76
   H+ + NADPH + Succinyl-CoA <-> CoA + NADP+ + Succinic semialdehyde  (cytosol)
   Genes: k141_20_171
Subsystem: Oxidoreduction of electron transfer metabolites

1. SUCMALt
   L-Malate [cytosol] + Succinate [extracellular space] <-> L-Malate [extracellular space] + Succinate [cytosol]
Subsystem: MAL transport

1. Ferredoxin-sulfite reductase, EC 1.8.7.1
   6 Reduced ferredoxin + 8 H+ + Sulfite -> 6 Oxidized ferredoxin + 3 H2O + Hydrogen sulfide  (cytosol)
Subsystem: Sulfur Cysteine and methionine metabolism

1. THZSN
   L-Cysteine + 1-deoxy-D-xylulose + L-Tyrosine -> 4-Hydroxy-benzyl alcohol + 4-Methyl-5-(2-hydroxyethyl)-thiazole + CO2 + H2O + 2 H+ + Ammonium + Pyruvate  (cytosol)
   Genes: k141_20_424
Subsystem: Thiamin Biosynthesis

1. Tryptophan transaminase, EC 2.6.1.27
   2-Oxoglutarate + L-Tryptophan <-> L-Glutamate + Indolepyruvate  (cytosol)
   Genes: k141_10_19 or k141_17_260 or k141_20_250 or k141_20_300
Subsystem: Tryptophan metabolism

1. UDP-N-acetylglucosamine 4-epimerase, EC 5.1.3.2, 5.1.3.7
   UDP-N-acetyl-D-glucosamine <-> UDP-N-acetyl-D-galactosamine  (cytosol)
   Genes: k141_20_95
Subsystem: Aminosugar metabolism

1. UDP-N-acetylglucosamine-N-acetylmuramyl-(pentapeptide)pyrophosphoryl-undecaprenol N-acetylglucosamine transferase, EC 2.4.1.227
   Undecaprenyl-diphospho-N-acetylmuramoyl-L-alanyl-gamma-D-glutamyl-L-lysyl-D-alanyl-D-alanine + UDP-N-acetyl-D-glucosamine -> H+ + Undecaprenyl-diphospho-N-acetylmuramoyl-(N-acetylglucosamine)-L-alanyl-gamma-D-glutamyl-L-lysyl-D-alanyl-D-alanine + UDP  (cytosol)
   Genes: k141_17_128
Subsystem: Peptidoglycan Metabolism

1. Cation Diffusion Facilitator (Cdf) Tcdb:2.A.4.2.3
   Zinc [extracellular space] -> Zinc [cytosol]
   Genes: k141_12_366
Subsystem: Channel-type facilitator